One subsystem of iEco1053_core (laurashub/BMI206IndividualProject), a genome-scale metabolic model of an organism or community that the file does not name: 259 reactions and 196 genes (part 1 of 2).

- 1,2-Diacyl-sn-glycerol (didodecanoyl, n-C12:0) [periplasm] → 1,2-Diacyl-sn-glycerol (didodecanoyl, n-C12:0) [cytosol]. 1,2 diacylglycerol transport via flipping (periplasm to cytoplasm, n-C12:0), encoded by NONE.
- 1,2-Diacyl-sn-glycerol (ditetradecanoyl, n-C14:0) [periplasm] → 1,2-Diacyl-sn-glycerol (ditetradecanoyl, n-C14:0) [cytosol]. 1,2 diacylglycerol transport via flipping (periplasm to cytoplasm, n-C14:0), encoded by NONE.
- 1,2-Diacyl-sn-glycerol (ditetradec-7-enoyl, n-C14:1) [periplasm] → 1,2-Diacyl-sn-glycerol (ditetradec-7-enoyl, n-C14:1) [cytosol]. 1,2 diacylglycerol transport via flipping (periplasm to cytoplasm, n-C14:1), encoded by NONE.
- 1,2-Diacyl-sn-glycerol (dihexadecanoyl, n-C16:0) [periplasm] → 1,2-Diacyl-sn-glycerol (dihexadecanoyl, n-C16:0) [cytosol]. 1,2 diacylglycerol transport via flipping (periplasm to cytoplasm, n-C16:0), encoded by NONE.
- 1,2-Diacyl-sn-glycerol (dihexadec-9-enoyl, n-C16:1) [periplasm] → 1,2-Diacyl-sn-glycerol (dihexadec-9-enoyl, n-C16:1) [cytosol]. 1,2 diacylglycerol transport via flipping (periplasm to cytoplasm, n-C16:1), encoded by NONE.
- 1,2-Diacyl-sn-glycerol (dioctadecanoyl, n-C18:0) [periplasm] → 1,2-Diacyl-sn-glycerol (dioctadecanoyl, n-C18:0) [cytosol]. 1,2 diacylglycerol transport via flipping (periplasm to cytoplasm, n-C18:0), encoded by NONE.
- 1,2-Diacyl-sn-glycerol (dioctadec-11-enoyl, n-C18:1) [periplasm] → 1,2-Diacyl-sn-glycerol (dioctadec-11-enoyl, n-C18:1) [cytosol]. 1,2 diacylglycerol transport via flipping (periplasm to cytoplasm, n-C18:1), encoded by NONE.
- (R)-Propane-1,2-diol [periplasm] ⇌ (R)-Propane-1,2-diol [cytosol]. (R)-Propane-1,2-diol facilitated transport (periplasm), encoded by NONE.
- (S)-Propane-1,2-diol [periplasm] ⇌ (S)-Propane-1,2-diol [cytosol]. (S)-Propane-1,2-diol facilitated transport (periplasm), encoded by NONE.
- 1,4-alpha-D-glucan [periplasm] + ATP [cytosol] + H2O [cytosol] → 1,4-alpha-D-glucan [cytosol] + ADP [cytosol] + H+ [cytosol] + Phosphate [cytosol]. 1,4-alpha-D-glucan transport via ABC system (periplasm), encoded by ABE3389 and ABE338b and ABE3390 and ABE33a0.
- 2,3-diaminopropionate [periplasm] + H+ [periplasm] → 2,3-diaminopropionate [cytosol] + H+ [cytosol]. 2,3-diaminopropionate transport in via proton symport, encoded by NONE.
- 2-dodecanoyl-sn-glycerol 3-phosphate [periplasm] → 2-dodecanoyl-sn-glycerol 3-phosphate [cytosol]. 2-Acyl-sn-glycero-3-phosphatidate (n-C12:0) transporter via facilitated diffusion (periplasm), encoded by ABE2454.
- 2-tetradecanoyl-sn-glycerol 3-phosphate [periplasm] → 2-tetradecanoyl-sn-glycerol 3-phosphate [cytosol]. 2-Acyl-sn-glycero-3-phosphatidate (n-C14:0) transporter via facilitated diffusion (periplasm), encoded by ABE2454.
- 2-tetradec-7-enoyl-sn-glycerol 3-phosphate [periplasm] → 2-tetradec-7-enoyl-sn-glycerol 3-phosphate [cytosol]. 2-Acyl-sn-glycero-3-phosphatidate (n-C14:1) transporter via facilitated diffusion (periplasm), encoded by ABE2454.
- 2-hexadecanoyl-sn-glycerol 3-phosphate [periplasm] → 2-hexadecanoyl-sn-glycerol 3-phosphate [cytosol]. 2-Acyl-sn-glycero-3-phosphatidate (n-C16:0) transporter via facilitated diffusion (periplasm), encoded by ABE2454.
- 2-hexadec-9-enoyl-sn-glycerol 3-phosphate [periplasm] → 2-hexadec-9-enoyl-sn-glycerol 3-phosphate [cytosol]. 2-Acyl-sn-glycero-3-phosphatidate (n-C16:1) transporter via facilitated diffusion (periplasm), encoded by ABE2454.
- 2-octadecanoyl-sn-glycerol 3-phosphate [periplasm] → 2-octadecanoyl-sn-glycerol 3-phosphate [cytosol]. 2-Acyl-sn-glycero-3-phosphatidate (n-C18:0) transporter via facilitated diffusion (periplasm), encoded by ABE2454.
- 2-octadec-11-enoyl-sn-glycerol 3-phosphate [periplasm] → 2-octadec-11-enoyl-sn-glycerol 3-phosphate [cytosol]. 2-Acyl-sn-glycero-3-phosphatidate (n-C18:1) transporter via facilitated diffusion (periplasm), encoded by ABE2454.
- 2-Acyl-sn-glycero-3-phosphoethanolamine (n-C12:0) [periplasm] → 2-Acyl-sn-glycero-3-phosphoethanolamine (n-C12:0) [cytosol]. 2-Acyl-sn-glycero-3-phosphoethanolamine (n-C12:0) transporter via facilitated diffusion (periplasm), encoded by ABE2454.
- 2-Acyl-sn-glycero-3-phosphoethanolamine (n-C14:0) [periplasm] → 2-Acyl-sn-glycero-3-phosphoethanolamine (n-C14:0) [cytosol]. 2-Acyl-sn-glycero-3-phosphoethanolamine (n-C14:0) transporter via facilitated diffusion (periplasm), encoded by ABE2454.
- 2-Acyl-sn-glycero-3-phosphoethanolamine (n-C14:1) [periplasm] → 2-Acyl-sn-glycero-3-phosphoethanolamine (n-C14:1) [cytosol]. 2-Acyl-sn-glycero-3-phosphoethanolamine (n-C14:1) transporter via facilitated diffusion (periplasm), encoded by ABE2454.
- 2-Acyl-sn-glycero-3-phosphoethanolamine (n-C16:0) [periplasm] → 2-Acyl-sn-glycero-3-phosphoethanolamine (n-C16:0) [cytosol]. 2-Acyl-sn-glycero-3-phosphoethanolamine (n-C16:0) transporter via facilitated diffusion (periplasm), encoded by ABE2454.
- 2-Acyl-sn-glycero-3-phosphoethanolamine (n-C16:1) [periplasm] → 2-Acyl-sn-glycero-3-phosphoethanolamine (n-C16:1) [cytosol]. 2-Acyl-sn-glycero-3-phosphoethanolamine (n-C16:1) transporter via facilitated diffusion (periplasm), encoded by ABE2454.
- 2-Acyl-sn-glycero-3-phosphoethanolamine (n-C18:0) [periplasm] → 2-Acyl-sn-glycero-3-phosphoethanolamine (n-C18:0) [cytosol]. 2-Acyl-sn-glycero-3-phosphoethanolamine (n-C18:0) transporter via facilitated diffusion (periplasm), encoded by ABE2454.
- 2-Acyl-sn-glycero-3-phosphoethanolamine (n-C18:1) [periplasm] → 2-Acyl-sn-glycero-3-phosphoethanolamine (n-C18:1) [cytosol]. 2-Acyl-sn-glycero-3-phosphoethanolamine (n-C18:1) transporter via facilitated diffusion (periplasm), encoded by ABE2454.
- 2-Acyl-sn-glycero-3-phosphoglycerol (n-C12:0) [periplasm] → 2-Acyl-sn-glycero-3-phosphoglycerol (n-C12:0) [cytosol]. 2-Acyl-sn-glycero-3-phosphoglycerol (n-C12:0) transporter via facilitated diffusion (periplasm), encoded by ABE2454.
- 2-Acyl-sn-glycero-3-phosphoglycerol (n-C14:0) [periplasm] → 2-Acyl-sn-glycero-3-phosphoglycerol (n-C14:0) [cytosol]. 2-Acyl-sn-glycero-3-phosphoglycerol (n-C14:0) transporter via facilitated diffusion (periplasm), encoded by ABE2454.
- 2-Acyl-sn-glycero-3-phosphoglycerol (n-C14:1) [periplasm] → 2-Acyl-sn-glycero-3-phosphoglycerol (n-C14:1) [cytosol]. 2-Acyl-sn-glycero-3-phosphoglycerol (n-C14:1) transporter via facilitated diffusion (periplasm), encoded by ABE2454.
- 2-Acyl-sn-glycero-3-phosphoglycerol (n-C16:0) [periplasm] → 2-Acyl-sn-glycero-3-phosphoglycerol (n-C16:0) [cytosol]. 2-Acyl-sn-glycero-3-phosphoglycerol (n-C16:0) transporter via facilitated diffusion (periplasm), encoded by ABE2454.
- 2-Acyl-sn-glycero-3-phosphoglycerol (n-C16:1) [periplasm] → 2-Acyl-sn-glycero-3-phosphoglycerol (n-C16:1) [cytosol]. 2-Acyl-sn-glycero-3-phosphoglycerol (n-C16:1) transporter via facilitated diffusion (periplasm), encoded by ABE2454.
- 2-Acyl-sn-glycero-3-phosphoglycerol (n-C18:0) [periplasm] → 2-Acyl-sn-glycero-3-phosphoglycerol (n-C18:0) [cytosol]. 2-Acyl-sn-glycero-3-phosphoglycerol (n-C18:0) transporter via facilitated diffusion (periplasm), encoded by ABE2454.
- 2-Acyl-sn-glycero-3-phosphoglycerol (n-C18:1) [periplasm] → 2-Acyl-sn-glycero-3-phosphoglycerol (n-C18:1) [cytosol]. 2-Acyl-sn-glycero-3-phosphoglycerol (n-C18:1) transporter via facilitated diffusion (periplasm), encoded by ABE2454.
- Acetaldehyde [periplasm] ⇌ Acetaldehyde [cytosol]. acetaldehyde reversible transport (periplasm), encoded by NONE.
- N-Acetyl-D-glucosamine [periplasm] + Phosphoenolpyruvate [cytosol] → N-Acetyl-D-glucosamine 6-phosphate [cytosol] + Pyruvate [cytosol]. N-Acetyl-D-glucosamine transport via PEP:Pyr PTS  (periplasm), encoded by (ABE1f1a and ABE1f1f and ABE1f23 and ABEe8a) or (ABE1f1a and ABE1f1f and ABE908).
- H+ [periplasm] + Pyruvate [periplasm] ⇌ H+ [cytosol] + Pyruvate [cytosol]. pyruvate reversible transport via proton symport (periplasm), encoded by NONE.
- N-Acetylmuramate [periplasm] + Phosphoenolpyruvate [cytosol] → N-acetylmuramate 6-phosphate [cytosol] + Pyruvate [cytosol]. N-acetylmuramate transport via PEP:Pyr PTS (periplasm), encoded by ABE1f1a and ABE1f1f and ABE1f23 and ABE1f49.
- N-Acetylneuraminate [periplasm] + H+ [periplasm] → N-Acetylneuraminate [cytosol] + H+ [cytosol]. N-acetylneuraminate proton symport (periplasm), encoded by ABE2951.
- Acetate [periplasm] + H+ [periplasm] ⇌ Acetate [cytosol] + H+ [cytosol]. acetate reversible transport via proton symport (periplasm), encoded by NONE.
- Adenine [periplasm] + H+ [periplasm] ⇌ Adenine [cytosol] + H+ [cytosol]. adenine transport via proton symport (reversible) (periplasm), encoded by ABE2eAA.
- Adenosine [periplasm] + H+ [periplasm] → Adenosine [cytosol] + H+ [cytosol]. adenosine transport in via proton symport (periplasm), encoded by (ABE2600) or (ABE1ed5).
- 2-Oxoglutarate [periplasm] + H+ [periplasm] ⇌ 2-Oxoglutarate [cytosol] + H+ [cytosol]. 2-oxoglutarate reversible transport via symport (periplasm), encoded by ABE2143.
- L-Alanine [periplasm] + ATP [cytosol] + H2O [cytosol] → ADP [cytosol] + L-Alanine [cytosol] + H+ [cytosol] + Phosphate [cytosol]. L-alanine transport via ABC system (periplasm), encoded by ABE2c12 and ABE2c14 and ABE2c17 and ABE2c1a and ABE2c23.
- D-Alanyl-D-alanine [periplasm] + ATP [cytosol] + H2O [cytosol] → ADP [cytosol] + D-Alanyl-D-alanine [cytosol] + H+ [cytosol] + Phosphate [cytosol]. D-alanyl-D-alanine (DalaDala) transport via ABC system (periplasm), encoded by (ABE2d2c and ABE2d2e and ABE2d32 and ABE2d34 and ABE2d38) or (ABE1353 and ABE1355 and ABE1359 and ABE135e and ADY5f7).
- L-Alanine [periplasm] + H+ [periplasm] → L-Alanine [cytosol] + H+ [cytosol]. L-alanine transport in via proton symport (periplasm), encoded by ABE35c4.
- L-Alanine [periplasm] + Sodium [periplasm] → L-Alanine [cytosol] + Sodium [cytosol]. L-alanine transport in via sodium symport (periplasm), encoded by ABE14.
- Allantoin [periplasm] + H+ [periplasm] ⇌ Allantoin [cytosol] + H+ [cytosol]. allantoin transport in via proton symport (periplasm), encoded by ABE6e4.
- Aerobactin [periplasm] + ATP [cytosol] + H2O [cytosol] → ADP [cytosol] + Aerobactin [cytosol] + H+ [cytosol] + Phosphate [cytosol]. aerobactin transport via ABC system (periplasm), encoded by ABE20a and ABE20c and ABE20e.
- L-Asparagine [periplasm] + ATP [cytosol] + H2O [cytosol] → ADP [cytosol] + L-Asparagine [cytosol] + H+ [cytosol] + Phosphate [cytosol]. L-asparagine transport via ABC system (periplasm), encoded by NONE.
- L-Asparagine [periplasm] + H+ [periplasm] ⇌ L-Asparagine [cytosol] + H+ [cytosol]. L-asparagine reversible transport via proton symport (periplasm), encoded by ABE12ed.
- L-Aspartate [periplasm] + ATP [cytosol] + H2O [cytosol] → ADP [cytosol] + L-Aspartate [cytosol] + H+ [cytosol] + Phosphate [cytosol]. L-aspartate transport via ABC system (periplasm), encoded by ABE8b8 and ABE8ba and ABE8bf and ABE8c1.
- L-Aspartate [periplasm] + H+ [periplasm] → L-Aspartate [cytosol] + H+ [cytosol]. L-aspartate transport in via proton symport (periplasm), encoded by ABE342d.
- L-Aspartate [periplasm] + 2 H+ [periplasm] → L-Aspartate [cytosol] + 2 H+ [cytosol]. Aspartate transport via proton symport (2 H) (periplasm), encoded by ABE2d07.
- L-Aspartate [periplasm] + 3 H+ [periplasm] → L-Aspartate [cytosol] + 3 H+ [cytosol]. L-asparate transport via proton symport (3 H) (periplasm), encoded by (ABE34ea) or (ABE34bf).
- beta-Alanine [periplasm] + H+ [periplasm] → beta-Alanine [cytosol] + H+ [cytosol]. beta-alanine transport in via proton symport (periplasm), encoded by ABE35c4.
- ATP [cytosol] + butanesulfonate [periplasm] + H2O [cytosol] → ADP [cytosol] + butanesulfonate [cytosol] + H+ [cytosol] + Phosphate [cytosol]. butanesulfonate transport via ABC system (periplasm), encoded by (ABEc65 and ABEc67 and ABEc6c) or (ABE4e8 and ABE4eb and ABE4ed).
- ATP [cytosol] + Cob(I)alamin [periplasm] + H2O [cytosol] → ADP [cytosol] + Cob(I)alamin [cytosol] + H+ [cytosol] + Phosphate [cytosol]. Cob(1)alamin transport via ABC system (periplasm), encoded by ABE164b and ABE1650 and ABE21e.
- ATP [cytosol] + Cys-Gly [periplasm] + H2O [cytosol] → ADP [cytosol] + Cys-Gly [cytosol] + H+ [cytosol] + Phosphate [cytosol]. L-Cysteinylglycine (Cys-Gly) transport via ABC system (periplasm), encoded by ABE2d2c and ABE2d2e and ABE2d32 and ABE2d34 and ABE2d38.
- ATP [cytosol] + Choline [periplasm] + H2O [cytosol] → ADP [cytosol] + Choline [cytosol] + H+ [cytosol] + Phosphate [cytosol]. choline transport via ABC system (periplasm), encoded by ABE1b78 and ABE1b7a and ABE1b7e and ABE1b80.
- Choline [periplasm] + H+ [periplasm] → Choline [cytosol] + H+ [cytosol]. choline transport via proton symport (periplasm), encoded by (ABE438) or (b1801).
- CO2 [periplasm] ⇌ CO2 [cytosol]. CO2 transporter via diffusion (periplasm), spontaneous (no gene).
- ATP [cytosol] + coprogen [periplasm] + H2O [cytosol] → ADP [cytosol] + coprogen [cytosol] + H+ [cytosol] + Phosphate [cytosol]. coprogen transport via ABC system (periplasm), encoded by ABE20a and ABE20c and ABE20e.
- ATP [cytosol] + L-Carnitine [periplasm] + H2O [cytosol] → ADP [cytosol] + L-Carnitine [cytosol] + H+ [cytosol] + Phosphate [cytosol]. L-carnitine transport via ABC system (periplasm), encoded by ABE226e and ABE2270 and ABE2272.
- L-Carnitine [periplasm] + H+ [periplasm] ⇌ L-Carnitine [cytosol] + H+ [cytosol]. L-carnitine outward transport (H+ antiport), encoded by ABE3496.
- L-Carnitine [periplasm] + gamma-butyrobetaine [cytosol] → L-Carnitine [cytosol] + gamma-butyrobetaine [periplasm]. Carnitine/butyrobetaine antiporter (periplasm), encoded by ABE8d.
- ATP [cytosol] + crotonobetaine [periplasm] + H2O [cytosol] → ADP [cytosol] + crotonobetaine [cytosol] + H+ [cytosol] + Phosphate [cytosol]. crotonobetaine transport via ABC system (periplasm), encoded by ABE226e and ABE2270 and ABE2272.
- crotonobetaine [periplasm] + H+ [periplasm] ⇌ crotonobetaine [cytosol] + H+ [cytosol]. cronobetaine outward transport (H+ antiport), encoded by ABE3496.
- ATP [cytosol] + D-Cysteine [periplasm] + H2O [cytosol] → ADP [cytosol] + D-Cysteine [cytosol] + H+ [cytosol] + Phosphate [cytosol]. D-cysteine uptake via ABC system (periplasm), encoded by NONE.
- Cytidine [periplasm] + H+ [periplasm] → Cytidine [cytosol] + H+ [cytosol]. cytidine transport in via proton symport (periplasm), encoded by (ABE1ed5) or (ABE2600).
- Deoxyadenosine [periplasm] + H+ [periplasm] → Deoxyadenosine [cytosol] + H+ [cytosol]. deoxyadenosine transport in via proton symport (periplasm), encoded by (ABE1ed5) or (ABE2600).
- D-Alanine [periplasm] + H+ [periplasm] → D-Alanine [cytosol] + H+ [cytosol]. D-alanine transport in via proton symport (periplasm), encoded by ABE35c4.
- meso-2,6-Diaminoheptanedioate [periplasm] + ATP [cytosol] + H2O [cytosol] → meso-2,6-Diaminoheptanedioate [cytosol] + ADP [cytosol] + H+ [cytosol] + Phosphate [cytosol]. M-diaminopimelic acid ABC transport (periplasm), encoded by NONE.
- Deoxycytidine [periplasm] + H+ [periplasm] → Deoxycytidine [cytosol] + H+ [cytosol]. deoxycytidine transport in via proton symport (periplasm), encoded by (ABE1ed5) or (ABE2600).
- 2-Dehydro-3-deoxy-D-gluconate [periplasm] + H+ [periplasm] ⇌ 2-Dehydro-3-deoxy-D-gluconate [cytosol] + H+ [cytosol]. 2-dehydro-3-deoxy-D-gluconate transport via proton symport, reversible (periplasm), encoded by ABE31dc.
- Deoxyguanosine [periplasm] + H+ [periplasm] → Deoxyguanosine [cytosol] + H+ [cytosol]. deoxyguanosine transport in via proton symport (periplasm), encoded by ABE2600.
- Dihydroxyacetone [periplasm] ⇌ Dihydroxyacetone [cytosol]. Dihydroxyacetone transport via facilitated diffusion (periplasm), encoded by NONE.
- Deoxyinosine [periplasm] + H+ [periplasm] → Deoxyinosine [cytosol] + H+ [cytosol]. deoxyinosine transport in via proton symport (periplasm), encoded by ABE2600.
- H+ [periplasm] + D-Serine [periplasm] → H+ [cytosol] + D-Serine [cytosol]. D-serine transport in via proton symport (periplasm), encoded by ABE35c4.
- Deoxyuridine [periplasm] + H+ [periplasm] → Deoxyuridine [cytosol] + H+ [cytosol]. deoxyuridine transport in via proton symport (periplasm), encoded by (ABE1ed5) or (ABE2600).
- H+ [periplasm] + D-Lactate [periplasm] ⇌ H+ [cytosol] + D-Lactate [cytosol]. D-lactate transport via proton symport (periplasm), encoded by NONE.
- Ethanolamine [periplasm] + H+ [periplasm] → Ethanolamine [cytosol] + H+ [cytosol]. ethanolamine transport in via proton symport, encoded by NONE.
- ATP [cytosol] + ethanesulfonate [periplasm] + H2O [cytosol] → ADP [cytosol] + ethanesulfonate [cytosol] + H+ [cytosol] + Phosphate [cytosol]. ethanesulfonate transport via ABC system (periplasm), encoded by ABEc65 and ABEc67 and ABEc6c.
- Ethanol [periplasm] + H+ [periplasm] ⇌ Ethanol [cytosol] + H+ [cytosol]. ethanol reversible transport via proton symport (periplasm), encoded by NONE.
- D-Fructose 6-phosphate [periplasm] + 2 Phosphate [cytosol] → D-Fructose 6-phosphate [cytosol] + 2 Phosphate [periplasm]. Fructose-6-phosphate transport via phosphate antiport (periplasm), encoded by ABE2ecd.
- Formaldehyde [periplasm] ⇌ Formaldehyde [cytosol]. formaldehyde transport via diffusion (periplasm), encoded by NONE.
- Enterochelin [cytosol] + H+ [periplasm] → Enterochelin [periplasm] + H+ [cytosol]. enterochelin transport (secretion), encoded by ABE7f4.
- D-Fructose [periplasm] + Phosphoenolpyruvate [cytosol] → D-Fructose 6-phosphate [cytosol] + Pyruvate [cytosol]. Fructose transport via PEP:Pyr PTS (f6p generating) (periplasm), encoded by ABE17a6 and ABE17a8 and ABE17aa and ABE1f1a and ABE1f1f.
- D-Fructose [periplasm] + Phosphoenolpyruvate [cytosol] → D-Fructose 1-phosphate [cytosol] + Pyruvate [cytosol]. D-fructose transport via PEP:Pyr PTS (periplasm), encoded by ABE1c04 and ABE1c0c and ABE1f1a and ABE1f1f.
- L-Fucose [periplasm] + H+ [periplasm] ⇌ L-Fucose [cytosol] + H+ [cytosol]. L-fucose transport via proton symport (periplasm), encoded by ABE23e3.
- Fumarate [periplasm] + 2 H+ [periplasm] → Fumarate [cytosol] + 2 H+ [cytosol]. Fumarate transport via proton symport (2 H) (periplasm), encoded by ABE2d07.
- Fumarate [periplasm] + Succinate [cytosol] ⇌ Fumarate [cytosol] + Succinate [periplasm]. succinate:fumarate antiporter (periplasm), encoded by (ABE34ea) or (ABE34bf) or (ABE855).
- 2 H+ [periplasm] + Succinate [periplasm] → 2 H+ [cytosol] + Succinate [cytosol]. succinate transport via proton symport (2 H) (periplasm), encoded by ABE2d07.
- Citrate [periplasm] + Succinate [cytosol] → Citrate [cytosol] + Succinate [periplasm]. Citrate transport via succinate antiport (periplasm), encoded by ABE83e.
- 3 H+ [periplasm] + Succinate [periplasm] → 3 H+ [cytosol] + Succinate [cytosol]. Succintate transport via proton symport (3 H) (periplasm), encoded by (ABE34bf) or (ABE34ea).
- H+ [periplasm] + Succinate [cytosol] → H+ [cytosol] + Succinate [periplasm]. succinate transport out via proton antiport (periplasm), encoded by NONE.
- Succinate [cytosol] + L-tartrate [periplasm] ⇌ Succinate [periplasm] + L-tartrate [cytosol]. Tartrate/succinate antiporter (periplasm), encoded by ABE2748.
- Fumarate [periplasm] + 3 H+ [periplasm] → Fumarate [cytosol] + 3 H+ [cytosol]. Fumarate transport via proton symport (3 H) (periplasm), encoded by (ABE34ea) or (ABE34bf) or (ABE855).
- ATP [cytosol] + sn-Glycero-3-phosphocholine [periplasm] + H2O [cytosol] → ADP [cytosol] + sn-Glycero-3-phosphocholine [cytosol] + H+ [cytosol] + Phosphate [cytosol]. sn-glycerol-3-phosphocholine transport via ABC system (periplasm), encoded by ABE2c02 and ABE2c06 and ABE2c08 and ABE2c0a.
- ATP [cytosol] + sn-Glycero-3-phosphoethanolamine [periplasm] + H2O [cytosol] → ADP [cytosol] + sn-Glycero-3-phosphoethanolamine [cytosol] + H+ [cytosol] + Phosphate [cytosol]. sn-glycerol-3-phosphoethanolamine transport via ABC system (periplasm), encoded by ABE2c02 and ABE2c06 and ABE2c08 and ABE2c0a.
- ATP [cytosol] + Glycerophosphoglycerol [periplasm] + H2O [cytosol] → ADP [cytosol] + Glycerophosphoglycerol [cytosol] + H+ [cytosol] + Phosphate [cytosol]. sn-glycerol-3-phosphoglycerol transport via ABC system (periplasm), encoded by ABE2c02 and ABE2c06 and ABE2c08 and ABE2c0a.
- ATP [cytosol] + sn-Glycero-3-phospho-1-inositol [periplasm] + H2O [cytosol] → ADP [cytosol] + sn-Glycero-3-phospho-1-inositol [cytosol] + H+ [cytosol] + Phosphate [cytosol]. sn-glycerol-3-phosphoethanolamine transport via ABC system (periplasm), encoded by ABE2c02 and ABE2c06 and ABE2c08 and ABE2c0a.
- ATP [cytosol] + Glycerophosphoserine [periplasm] + H2O [cytosol] → ADP [cytosol] + Glycerophosphoserine [cytosol] + H+ [cytosol] + Phosphate [cytosol]. sn-glycerol-3-phosphoserine transport via ABC system (periplasm), encoded by ABE2c02 and ABE2c06 and ABE2c08 and ABE2c0a.
- D-Glucose 6-phosphate [periplasm] + 2 Phosphate [cytosol] → D-Glucose 6-phosphate [cytosol] + 2 Phosphate [periplasm]. Glucose-6-phosphate transport via phosphate antiport (periplasm), encoded by ABE2ecd.
- ATP [cytosol] + D-Galactose [periplasm] + H2O [cytosol] → ADP [cytosol] + D-Galactose [cytosol] + H+ [cytosol] + Phosphate [cytosol]. D-galactose transport via ABC system (periplasm), encoded by ABE1bbd and ABE1bbf and ABE1bc4.
- D-Galactarate [periplasm] + H+ [periplasm] ⇌ D-Galactarate [cytosol] + H+ [cytosol]. D-galactarte transport via proton symport, reversible (periplasm), encoded by (ABE23b3) or (ABE2827).
- D-Galactose [periplasm] + H+ [periplasm] → D-Galactose [cytosol] + H+ [cytosol]. D-galactose transport in via proton symport (periplasm), encoded by ABE25b6.
- Galactitol [periplasm] + Phosphoenolpyruvate [cytosol] → Galactitol 1-phosphate [cytosol] + Pyruvate [cytosol]. Galactitol transport via PEP:Pyr PTS (periplasm), encoded by ABE1b10 and ABE1b12 and ABE1b14 and ABE1f1a and ABE1f1f.
- D-Galacturonate [periplasm] + H+ [periplasm] ⇌ D-Galacturonate [cytosol] + H+ [cytosol]. D-galacturonate transport via proton symport, reversible (periplasm), encoded by ABE27bb.
- D-Glucosamine 6-phosphate [periplasm] + 2 Phosphate [cytosol] → D-Glucosamine 6-phosphate [cytosol] + 2 Phosphate [periplasm]. D-Glucosamine 6-phosphate transport via phosphate antiport (periplasm), encoded by ABE2ecd.
- D-Glucosamine [periplasm] + Phosphoenolpyruvate [cytosol] → D-Glucosamine 6-phosphate [cytosol] + Pyruvate [cytosol]. D-glucosamine transport via PEP:Pyr PTS (periplasm), encoded by ABE17a6 and ABE17a8 and ABE17aa and ABE1f1a and ABE1f1f.
- ATP [cytosol] + D-Glucose [periplasm] + H2O [cytosol] → ADP [cytosol] + D-Glucose [cytosol] + H+ [cytosol] + Phosphate [cytosol]. D-glucose transport via ABC system (periplasm), encoded by ABE1bbd and ABE1bbf and ABE1bc4.
- D-Gluconate [periplasm] + H+ [periplasm] ⇌ D-Gluconate [cytosol] + H+ [cytosol]. D-gluconate transport via proton symport, reversible (periplasm), encoded by (ABE2b8c) or (ABE3691) or (ABE3751) or (ABH6f2a).
- D-Glucose [periplasm] + Phosphoenolpyruvate [cytosol] → D-Glucose 6-phosphate [cytosol] + Pyruvate [cytosol]. D-glucose transport via PEP:Pyr PTS (periplasm), encoded by (ABE1f1a and ABE1f1f and ABE1f23 and ABEe8a) or (ABE17a6 and ABE17a8 and ABE17aa and ABE1f1a and ABE1f1f) or (ABE1535 and ABE1f1a and ABE1f1f and ABE1f23).
- D-Glucarate [periplasm] + H+ [periplasm] ⇌ D-Glucarate [cytosol] + H+ [cytosol]. D-glucarate transport via proton symport, reversible (periplasm), encoded by (ABE2827) or (ABE23b3).
- D-Glucose [periplasm] + H+ [periplasm] → D-Glucose [cytosol] + H+ [cytosol]. D-glucose transport in via proton symport (periplasm), encoded by ABE25b6.
- D-Glucuronate [periplasm] + H+ [periplasm] ⇌ D-Glucuronate [cytosol] + H+ [cytosol]. D-glucuronate transport via proton symport, reversible (periplasm), encoded by (ABE31dc) or (ABE27bb).
- ATP [cytosol] + L-Glutamine [periplasm] + H2O [cytosol] → ADP [cytosol] + L-Glutamine [cytosol] + H+ [cytosol] + Phosphate [cytosol]. L-glutamine transport via ABC system (periplasm), encoded by ABEacc and ABEace and ABEad3.
- ATP [cytosol] + L-Glutamate [periplasm] + H2O [cytosol] → ADP [cytosol] + L-Glutamate [cytosol] + H+ [cytosol] + Phosphate [cytosol]. L-glutamate transport via ABC system (periplasm), encoded by ABE8b8 and ABE8ba and ABE8bf and ABE8c1.
- 4-Aminobutanoate [cytosol] + L-Glutamate [periplasm] ⇌ 4-Aminobutanoate [periplasm] + L-Glutamate [cytosol]. 4-aminobutyrate/glutamate antiport (periplasm), encoded by ABE136d.
- 4-Aminobutanoate [periplasm] + H+ [periplasm] → 4-Aminobutanoate [cytosol] + H+ [cytosol]. 4-aminobutyrate transport in via proton symport (periplasm), encoded by ABE223b.
- L-Glutamate [periplasm] + H+ [periplasm] ⇌ L-Glutamate [cytosol] + H+ [cytosol]. L-glutamate transport via proton symport, reversible (periplasm), encoded by ABE342d.
- L-Glutamate [periplasm] + Sodium [periplasm] → L-Glutamate [cytosol] + Sodium [cytosol]. Na+/glutamate symport (periplasm), encoded by ABE2eA5.
- D-Glyceraldehyde [periplasm] ⇌ D-Glyceraldehyde [cytosol]. Glyceraldehyde facilitated diffusion (periplasm), encoded by ABE321c.
- ATP [cytosol] + Glycine betaine [periplasm] + H2O [cytosol] → ADP [cytosol] + Glycine betaine [cytosol] + H+ [cytosol] + Phosphate [cytosol]. Glycine betaine transport via ABC system (periplasm), encoded by ABE1b78 and ABE1b7a and ABE1b7e and ABE1b80.
- Glycine betaine [periplasm] + H+ [periplasm] → Glycine betaine [cytosol] + H+ [cytosol]. Glycine betaine transport via proton symport (periplasm), encoded by NONE.
- ATP [cytosol] + Glycerol 3-phosphate [periplasm] + H2O [cytosol] → ADP [cytosol] + Glycerol 3-phosphate [cytosol] + H+ [cytosol] + Phosphate [cytosol]. sn-Glycerol 3-phosphate transport via ABC system (periplasm), encoded by ABE2c02 and ABE2c06 and ABE2c08 and ABE2c0a.
- Glycerol 3-phosphate [periplasm] + Phosphate [cytosol] → Glycerol 3-phosphate [cytosol] + Phosphate [periplasm]. Glycerol-3-phosphate : phosphate antiporter (periplasm), encoded by ABE1ce9.
- (R)-Glycerate [periplasm] + H+ [periplasm] ⇌ (R)-Glycerate [cytosol] + H+ [cytosol]. D-glycerate transport via proton symport, reversible (periplasm), encoded by (ABE2827) or (ABE23b3).
- Glycolate [periplasm] + H+ [periplasm] ⇌ Glycolate [cytosol] + H+ [cytosol]. glycolate transport via proton symport, reversible (periplasm), encoded by (ABE2e01) or (ABE2623).
- Glycolate [periplasm] + Sodium [periplasm] → Glycolate [cytosol] + Sodium [cytosol]. glycolate transport via sodium symport (periplasm), encoded by ABE3410.
- Glycerol [cytosol] ⇌ Glycerol [periplasm]. glycerol transport via channel (periplasm), encoded by (ABE321c) or (spontaneous).
- Glycine [periplasm] + H+ [periplasm] → Glycine [cytosol] + H+ [cytosol]. glycine transport in via proton symport (periplasm), encoded by ABE35c4.
- Glycine [periplasm] + Sodium [periplasm] → Glycine [cytosol] + Sodium [cytosol]. glycine transport in via sodium symport (periplasm), encoded by ABE14.
- Guanosine [periplasm] + H+ [periplasm] → Guanosine [cytosol] + H+ [cytosol]. guanosine transport in via proton symport (periplasm), encoded by ABE2600.
- Guanine [periplasm] + H+ [periplasm] → Guanine [cytosol] + H+ [cytosol]. guanine transport in via proton symport (periplasm), encoded by ABE2eAA.
- Guanine [periplasm] ⇌ Guanine [cytosol]. Guanine transport via diffusion (periplasm), encoded by NONE.

Subsystem: Transport, Inner Membrane